Sphingolipid metabolism in Bacillus cereus VD048
Subsystem of AGORA2 Bacillus cereus VD048, a genome-scale metabolic model of Bacillus cereus VD048, version 2.01. It holds 6 reactions and 9 genes.

- N-Acetyl-D-galactosaminyl-1,4-beta-N-acetylneuraminyl-2,3-alpha-D- galactosyl-1,4-beta-D-glucosylceramide + H2O <-> N-acetylneuraminate + GA2 in the cytosol. N-Acetyl-D-galactosaminyl-(N-acetylneuraminyl)-D-galactosyl-D-glucosylceramide Hydrolase, encoded by IIG_RS09735 or IIG_RS05870.
- beta-D-Galactosyl-1,4-beta-D-glucosylceramide + N-acetylneuraminate <-> alpha-N-acetylneuraminosyl-(2->3)-beta-D-galactosyl-(1->4)-beta-D-glucosylceramide(1-) + H2O in the cytosol. (N-Acetylneuraminyl)-D-galactosyl-D-glucosylceramide hydrolase, encoded by IIG_RS05870 or IIG_RS09735.
- beta-D-Galactosyl-1,4-beta-D-glucosylceramide + H2O <-> D-Galactose + D-glucosyl-N-acylsphingosine in the cytosol. beta-D-Galactosyl-1,4-beta-D-glucosylceramide galactohydrolase, encoded by IIG_RS27225.
- beta-D-Galactosyl-1,4-beta-D-glucosylceramide + H2O <-> beta D-Galactose + D-glucosyl-N-acylsphingosine in the cytosol. beta-D-Galactosyl-1,4-beta-D-glucosylceramide galactohydrolase, encoded by IIG_RS27225.
- H2O + sphingomyelin betaine -> choline phosphate(1-) + N-acylsphingosine + H+ in the cytosol. Sphingomyelin Phosphodiesterase (EC 3.1.4.12), encoded by IIG_RS11585 or WP_002165095.1 or IIG_RS03795 or IIG_RS06330 or WP_002013303.1 or WP_002165251.1.
- N-acetylneuraminosyl-D-galactosyl-N-acetyl-D-galactosaminyl-(N-acetylneuraminosyl)-D-galactosyl-D-glucosylceramide dianion + H2O -> N-acetylneuraminate + ganglioside GM1 in the cytosol. Sialidase, Cytosol (Neu2), encoded by IIG_RS09735 or IIG_RS05870.